One subsystem of AGORA2 Escherichia coli 2861200, a genome-scale metabolic model of Escherichia coli 2861200, version 2.01: 23 reactions and 21 genes.

reaction | equation | compartment | EC | gene rule | PMID
Carbamoyl-Phosphate Synthase (Glutamine-Hydrolysing) | 2 ATP + L-glutamine + H2O + Bicarbonate => 2 ADP + Carbamoyl phosphate + L-glutamate + 2 H+ + phosphate | cytosol | 6.3.5.5 | 1116023.3.339_4.peg or 1116023.3.340_1.peg | -
aspartate carbamoyltransferase | L-aspartate + Carbamoyl phosphate => N-Carbamoyl-L-aspartate + H+ + phosphate | cytosol | 2.1.3.2 | 1116023.3.5058_5.peg | -
Dihydroorotase | (S)-dihydroorotate + H2O <=> N-Carbamoyl-L-aspartate + H+ | cytosol | 3.5.2.3 | 1116023.3.1406_6.peg | -
CTP Synthase (Glutamine) | ATP + L-glutamine + H2O + UTP => ADP + CTP + L-glutamate + 2 H+ + phosphate | cytosol | 6.3.4.2 | 1116023.3.3321_19.peg | -
dihydoorotic acid dehydrogenase (quinone8) | (S)-dihydroorotate + Ubiquinone-8 => Orotate + Ubiquinol-8 | cytosol | 1.3.5.2 | 1116023.3.1199_12.peg | -
Orotidine-5-phosphate pyrophosphate phosphoribosyltransferase | Orotate + 5-Phospho-alpha-D-ribose 1-diphosphate => Orotidine 5-phosphate + Diphosphate | cytosol | 2.4.2.10 | 1116023.3.4358_13.peg | -
Orotidine-5-Phosphate Decarboxylase | H+ + Orotidine 5-phosphate => CO2 + UMP | cytosol | 4.1.1.23 | 1116023.3.1624_14.peg | -
dihydroorotic acid (menaquinone-8) | (S)-dihydroorotate + Menaquinone 8 => Menaquinol 8 + Orotate | cytosol | 1.3.5.2 | 1116023.3.1199_12.peg | -
Uridine Kinase (ATP:Uridine) | ATP + Uridine => ADP + H+ + UMP | cytosol | 2.7.1.213, 2.7.1.48 | EC2861200_RS12675 or WP_001295424.1 or (EC2861200_RS16895 or WP_001685426.1) | -
cytidine kinase (dCTP:Cytidine) | Cytidine + dCTP => CMP + dCDP + H+ | cytosol | 2.7.1.48 | EC2861200_RS12675 or (EC2861200_RS16895 or WP_001685426.1) | -
cytidine kinase (dUTP:Cytidine) | Cytidine + dUTP => CMP + dUDP + H+ | cytosol | 2.7.1.48 | EC2861200_RS12675 or (EC2861200_RS16895 or WP_001685426.1) | -
cytidine kinase (dATP:Cytidine) | Cytidine + dATP => CMP + dADP + H+ | cytosol | 2.7.1.48 | EC2861200_RS12675 or (WP_001685426.1 or EC2861200_RS16895) | -
cytidine kinase (dGTP:Cytidine) | Cytidine + dGTP => CMP + dGDP + H+ | cytosol | 2.7.1.48 | EC2861200_RS12675 or (EC2861200_RS16895 or WP_001685426.1) | -
cytidine kinase (dTTP:Cytidine) | Cytidine + dTTP => CMP + dTDP + H+ | cytosol | 2.7.1.48 | EC2861200_RS12675 or (WP_001685426.1 or EC2861200_RS16895) | -
uridine kinase (GTP:Uridine) | GTP + Uridine => GDP + H+ + UMP | cytosol | 2.7.1.48 | EC2861200_RS12675 or WP_001295424.1 or (EC2861200_RS16895 or WP_001685426.1) | -
uridine kinase (ITP:Uridine) | ITP(3-) + Uridine => H+ + IDP(3-) + UMP | cytosol | 2.7.1.48 | EC2861200_RS12675 or WP_001295424.1 or (EC2861200_RS16895 or WP_001685426.1) | -
uridine kinase (UTP:Uridine) | Uridine + UTP => H+ + UDP + UMP | cytosol | 2.7.1.48 | EC2861200_RS12675 or (EC2861200_RS16895 or WP_001685426.1) | -
uridine kinase (dCTP:Uridine) | dCTP + Uridine => dCDP + H+ + UMP | cytosol | 2.7.1.48 | EC2861200_RS12675 or (WP_001685426.1 or EC2861200_RS16895) | -
uridine kinase (dUTP:Uridine) | dUTP + Uridine => dUDP + H+ + UMP | cytosol | 2.7.1.48 | EC2861200_RS12675 or (EC2861200_RS16895 or WP_001685426.1) | -
uridine kinase (dATP:Uridine) | dATP + Uridine => dADP + H+ + UMP | cytosol | 2.7.1.48 | EC2861200_RS12675 or (EC2861200_RS16895 or WP_001685426.1) | -
uridine kinase (dGTP:Uridine) | dGTP + Uridine => dGDP + H+ + UMP | cytosol | 2.7.1.48 | EC2861200_RS12675 or (EC2861200_RS16895 or WP_001685426.1) | -
uridine kinase (dTTP:Uridine) | dTTP + Uridine => dTDP + H+ + UMP | cytosol | 2.7.1.48 | EC2861200_RS12675 or (WP_001685426.1 or EC2861200_RS16895) | -
yUMP synthetase | alpha-D-Ribose 5-phosphate + uracil <=> H2O + Pseudouridine 5-phosphate | cytosol | 4.2.1.70 | (EC2861200_RS13975 and EC2861200_RS19340) or (EC2861200_RS13295 and EC2861200_RS07435 and (EC2861200_RS15805 or WP_001685346.1) and EC2861200_RS07175 and EC2861200_RS08060 and EC2861200_RS01895) | -

Subsystem: Pyrimidine synthesis